2702.332 (emmamglass/bacterialvaginosis_interactions): Citrate cycle (TCA cycle)
Organism: Gardnerella vaginalis
3 reactions and 4 genes.
The model file names no subsystems; reactions are grouped by the subsystem or pathway that their identifiers have in BiGG, VMH, KEGG or MetaCyc, so a group may be only a fragment of its pathway.
Gene identifiers with a prefix, such as gva:HMPREF0424_0636, appear to be sequence matches in KEGG and can belong to other species.

reaction | equation | compartment | EC | gene rule | PMID
rxn30643_c: Complex_II | Succinate + Q <-> Fumarate + QH2 | cytosol | 1.3.5.1 | gva:HMPREF0424_0636 or gva:HMPREF0424_0867 | -
rxn33856_c: Fumarate Hydratase | L-Malate <-> H2O + Fumarate | cytosol | 4.2.1.2 | ccv:CCV52592_0433 | -
rxn34245_c: Malate Dehydrogenase (Nad) | L-Malate + NAD <-> NADH + Oxaloacetate + H+ | cytosol | 1.1.1.299, 1.1.1.37 | gva:HMPREF0424_0584 | -

Genes: gva:HMPREF0424_0636, gva:HMPREF0424_0867, gva:HMPREF0424_0584, ccv:CCV52592_0433